One subsystem of Path2Models BMID000000142392, a genome-scale metabolic model of Borrelia burgdorferi (strain N40): 35 reactions and 27 genes.
The model assigns no subsystems; reactions are grouped by the KEGG pathway of their KEGG reaction, so a group may be only a fragment of its pathway. Arrows are two-way because the pipeline did not curate directions.

1. ATP:pyruvate 2-O-phosphotransferase, EC 2.7.1.40
   pyruvate + ATP <=> H(+) + ADP + phosphoenolpyruvate  (intracellular)
   Genes: BbuN40_0348 or BbuN40_0463

2. GTP:pyruvate 2-O-phosphotransferase, EC 2.7.1.40
   H(+) + pyruvate + GTP <=> H(+) + GDP(2-) + phosphoenolpyruvate  (intracellular)
   Genes: BbuN40_0348 or BbuN40_0463

3. polyribonucleotide:phosphate guanylyltransferase, EC 2.7.7.8
   A 3'-phosphopolynucleotide + phosphate <=> GDP(2-) + A 3'-phosphopolynucleotide  (intracellular)
   Genes: BbuN40_0805

4. polyribonucleotide:phosphate adenylyltransferase, EC 2.7.7.8
   A 3'-phosphopolynucleotide + phosphate <=> A 3'-phosphopolynucleotide + ADP  (intracellular)
   Genes: BbuN40_0805

5. ATP:polynucleotide adenylyltransferase, EC 2.7.7.19, 2.7.7.48, 2.7.7.6
   ATP + A 3'-phosphopolynucleotide <=> diphosphate(3-) + A 3'-phosphopolynucleotide  (intracellular)
   Genes: BbuN40_0388 or BbuN40_0389 or BbuN40_0502

6. GTP:RNA guanylyltransferase (DNA-directed), EC 2.7.7.48, 2.7.7.6
   A 3'-phosphopolynucleotide + GTP <=> diphosphate(3-) + A 3'-phosphopolynucleotide  (intracellular)
   Genes: BbuN40_0388 or BbuN40_0389 or BbuN40_0502

7. ATP diphosphate-lyase (cyclizing; 3',5'-cyclic-AMP-forming), EC 4.6.1.1
   ATP <=> diphosphate(3-) + 3',5'-cyclic AMP(1-)  (intracellular)
   Genes: BbuN40_0723

8. Deoxyadenosine 5'-triphosphate:DNA deoxynucleotidyltransferase (DNA-directed), EC 2.7.7.7
   diphosphate(3-) + DNA <=> dATP + DNA  (intracellular)
   Genes: BbuN40_0438 or BbuN40_0455 or BbuN40_0461 or BbuN40_0548 or BbuN40_0579 or BbuN40_0765

9. ATP:dADP phosphotransferase, EC 2.7.4.6
   ATP + dADP <=> dATP + ADP  (intracellular)
   Genes: BbuN40_0463 or BbuN40_0348

10. dATP:pyruvate 2-O-phosphotransferase, EC 2.7.1.40
   pyruvate + dATP <=> H(+) + dADP + phosphoenolpyruvate  (intracellular)
   Genes: BbuN40_0348 or BbuN40_0463

11. ATP:dAMP phosphotransferase, EC 2.7.4.11, 2.7.4.3
   dADP + ADP <=> ATP + dAMP  (intracellular)
   Genes: BbuN40_0417

12. dGTP:pyruvate 2-O-phosphotransferase, EC 2.7.1.40
   pyruvate + dGTP(3-) <=> H(+) + dGDP + phosphoenolpyruvate  (intracellular)
   Genes: BbuN40_0348 or BbuN40_0463

13. ATP:dGDP phosphotransferase, EC 2.7.4.6
   H(+) + ATP + dGDP <=> dGTP(3-) + ADP  (intracellular)
   Genes: BbuN40_0463 or BbuN40_0348

14. Deoxyguanosine 5'-triphosphate:DNA deoxynucleotidyltransferase (DNA-directed), EC 2.7.7.7
   diphosphate(3-) + DNA <=> dGTP(3-) + DNA  (intracellular)
   Genes: BbuN40_0438 or BbuN40_0455 or BbuN40_0461 or BbuN40_0548 or BbuN40_0579 or BbuN40_0765

15. 2'-Deoxyguanosine 5'-triphosphate diphosphohydrolase, EC 3.5.4.25, 3.6.1.-, 3.6.1.19, 3.6.1.23, 3.6.1.55, 3.6.1.56
   H2O + dGTP(3-) <=> H(+) + diphosphate(3-) + dGMP(2-)  (intracellular)
   Genes: BbuN40_0247

16. AMP:diphosphate phospho-D-ribosyltransferase, EC 2.4.2.7, 2.4.2.8
   adenine + 5-phosphoribosyl diphosphate <=> diphosphate(3-) + AMP  (intracellular)
   Genes: BbuN40_0777

17. Xanthosine-5'-phosphate:ammonia ligase (AMP-forming), EC 6.3.4.1, 6.3.5.2
   2 H(+) + diphosphate(3-) + GMP(3-) + AMP <=> NH4(+) + 5'-xanthylate(2-) + ATP  (intracellular)
   Genes: BbuN40_B18

18. Adenine aminohydrolase, EC 3.5.4.2
   H(+) + adenine + H2O <=> NH4(+) + hypoxanthine  (intracellular)
   Genes: BbuN40_K13

19. IMP:NAD+ oxidoreductase, EC 1.1.1.205
   H(+) + NADH(2-) + 5'-xanthylate(2-) <=> IMP(2-) + H2O + NAD(+)  (intracellular)
   Genes: BbuN40_B17

20. Inosine 5'-triphosphate pyrophosphohydrolase, EC 3.6.1.-, 3.6.1.19, 3.6.1.8
   H2O + ITP(3-) <=> H(+) + diphosphate(3-) + IMP(2-)  (intracellular)
   Genes: BbuN40_0247

21. Xanthosine-5'-phosphate:L-glutamine amido-ligase (AMP-forming), EC 6.3.4.1, 6.3.5.2
   H2O + 5'-xanthylate(2-) + ATP + L-glutamine zwitterion <=> 2 H(+) + diphosphate(3-) + GMP(3-) + AMP + L-glutamate  (intracellular)
   Genes: BbuN40_B18

22. GTP diphosphohydrolase (diphosphate-forming), EC 3.5.4.25, 3.6.1.19, 3.6.1.55, 3.6.1.8, 3.6.1.9
   H2O + GTP <=> H(+) + diphosphate(3-) + GMP(3-)  (intracellular)
   Genes: BbuN40_0247

23. GMP:diphosphate 5-phospho-alpha-D-ribosyltransferase, EC 2.4.2.22, 2.4.2.7, 2.4.2.8
   guanine + 5-phosphoribosyl diphosphate <=> diphosphate(3-) + GMP(3-)  (intracellular)
   Genes: BbuN40_0777

24. XTP pyrophosphohydrolase, EC 3.6.1.-, 3.6.1.19
   H(+) + diphosphate(3-) + 5'-xanthylate(2-) <=> XTP(3-) + H2O  (intracellular)
   Genes: BbuN40_0247

25. 2'-Deoxyinosine-5'-triphosphate pyrophosphohydrolase, EC 3.6.1.-, 3.6.1.19
   dITP + H2O <=> H(+) + diphosphate(3-) + dIMP  (intracellular)
   Genes: BbuN40_0247

26. GTP diphosphate-lyase (cyclizing; 3',5'-cyclic-GMP-forming), EC 4.6.1.1, 4.6.1.2
   diphosphate(3-) + 3',5'-cyclic GMP(1-) <=> GTP  (intracellular)
   Genes: BbuN40_0723

27. 1-(5'-Phosphoribosyl)-5-amino-4-imidazolecarboxamide:pyrophosphate phosphoribosyltransferase, EC 2.4.2.7
   5-phosphoribosyl diphosphate + 5-amino-4-imidazolecarboxyamide <=> diphosphate(3-) + 5-amino-1-(5-phospho-D-ribosyl)imidazole-4-carboxamide(2-)  (intracellular)
   Genes: BbuN40_0777

28. ATP:GDP phosphotransferase, EC 2.7.4.6, 2.7.4.8
   H(+) + GTP + ADP <=> ATP + GDP(2-)  (intracellular)
   Genes: BbuN40_0463 or BbuN40_0348

29. ATP:D-ribose-5-phosphate diphosphotransferase, EC 2.7.6.1
   H(+) + AMP + 5-phosphoribosyl diphosphate <=> ATP + D-ribose 5-phosphate  (intracellular)
   Genes: BbuN40_0544

30. ATP:ADP phosphatransferase, EC 2.4.2.12, 2.7.4.6, 3.6.4.10
   ATP + ADP <=> ATP + ADP  (intracellular)
   Genes: BbuN40_0463 or BbuN40_0348

31. ATP:AMP phosphotransferase, EC 2.7.4.3
   AMP + ATP <=> 2 ADP  (intracellular)
   Genes: BbuN40_0417

32. ATP:IDP phosphotransferase, EC 2.7.4.6
   H(+) + ATP + IDP <=> ITP(3-) + ADP  (intracellular)
   Genes: BbuN40_0463

33. ATP:GTP 3'-diphosphotransferase, EC 2.7.6.5
   H(+) + AMP + guanosine 3'-diphosphate 5'-triphosphate <=> ATP + GTP  (intracellular)
   Genes: BbuN40_0198

34. ATP:dIDP phosphotransferase, EC 2.7.4.6
   dIDP + ATP <=> dITP + ADP  (intracellular)
   Genes: BbuN40_0463

35. ATP phosphohydrolase, EC 3.6.3.6
   H2O + ATP <=> H(+) + ADP + phosphate  (intracellular)
   Genes: BbuN40_0090 or BbuN40_0091 or BbuN40_0092 or BbuN40_0093 or BbuN40_0094 or BbuN40_0096

Genes: BbuN40_0348, BbuN40_0463, BbuN40_0544, BbuN40_0805, BbuN40_0723, BbuN40_0388, BbuN40_0389, BbuN40_0502, BbuN40_0438, BbuN40_0455, BbuN40_0461, BbuN40_0548, BbuN40_0579, BbuN40_0765, BbuN40_0417, BbuN40_0777, BbuN40_K13, BbuN40_B17, BbuN40_B18, BbuN40_0198, BbuN40_0247, BbuN40_0090, BbuN40_0091, BbuN40_0092, BbuN40_0093, BbuN40_0094, BbuN40_0096

Subsystem: Purine metabolism